Transport in an organism or community that the file does not name (part 100 of 101)
Subsystem of modelKMX_PHO (edkerk/pcSecYeastSpecies), a genome-scale metabolic model of an organism or community that the file does not name. It holds 21476 reactions and 269 genes.
The model file names no subsystems; reactions are grouped by the subsystem or pathway that their identifiers have in BiGG, VMH, KEGG or MetaCyc, so a group may be only a fragment of its pathway.

- KLMA_70354_folding [cell envelope] → r 1495 1 fwd complex [cytoplasm]. r_1495_1_fwd_complex_formation, no gene assigned.
- KLMA_70354_folding [cell envelope] → r 1495 1 rvs complex [cytoplasm]. r_1495_1_rvs_complex_formation, no gene assigned.
- KLMA_60531_folding [cell envelope] → r 1495 2 fwd complex [cytoplasm]. r_1495_2_fwd_complex_formation, no gene assigned.
- KLMA_60531_folding [cell envelope] → r 1495 2 rvs complex [cytoplasm]. r_1495_2_rvs_complex_formation, no gene assigned.
- KLMA_60041_folding [cell envelope] → r 1495 4 fwd complex [cytoplasm]. r_1495_4_fwd_complex_formation, no gene assigned.
- KLMA_60041_folding [cell envelope] → r 1495 4 rvs complex [cytoplasm]. r_1495_4_rvs_complex_formation, no gene assigned.
- KLMA_30093_folding [cell envelope] → r 1495 5 fwd complex [cytoplasm]. r_1495_5_fwd_complex_formation, no gene assigned.
- KLMA_30093_folding [cell envelope] → r 1495 5 rvs complex [cytoplasm]. r_1495_5_rvs_complex_formation, no gene assigned.
- KLMA_20795_folding [cell envelope] → r 1495 6 fwd complex [cytoplasm]. r_1495_6_fwd_complex_formation, no gene assigned.
- KLMA_20795_folding [cell envelope] → r 1495 6 rvs complex [cytoplasm]. r_1495_6_rvs_complex_formation, no gene assigned.
- KLMA_20485_folding [cell envelope] → r 1495 7 fwd complex [cytoplasm]. r_1495_7_fwd_complex_formation, no gene assigned.
- KLMA_20485_folding [cell envelope] → r 1495 7 rvs complex [cytoplasm]. r_1495_7_rvs_complex_formation, no gene assigned.
- KLMA_50433_folding [cell envelope] → r 1495 9 fwd complex [cytoplasm]. r_1495_9_fwd_complex_formation, no gene assigned.
- KLMA_50433_folding [cell envelope] → r 1495 9 rvs complex [cytoplasm]. r_1495_9_rvs_complex_formation, no gene assigned.
- KLMA_80068_folding [cell envelope] → r 1496 10 fwd complex [cytoplasm]. r_1496_10_fwd_complex_formation, no gene assigned.
- KLMA_80068_folding [cell envelope] → r 1496 10 rvs complex [cytoplasm]. r_1496_10_rvs_complex_formation, no gene assigned.
- KLMA_70354_folding [cell envelope] → r 1496 1 fwd complex [cytoplasm]. r_1496_1_fwd_complex_formation, no gene assigned.
- KLMA_70354_folding [cell envelope] → r 1496 1 rvs complex [cytoplasm]. r_1496_1_rvs_complex_formation, no gene assigned.
- KLMA_60531_folding [cell envelope] → r 1496 2 fwd complex [cytoplasm]. r_1496_2_fwd_complex_formation, no gene assigned.
- KLMA_60531_folding [cell envelope] → r 1496 2 rvs complex [cytoplasm]. r_1496_2_rvs_complex_formation, no gene assigned.
- KLMA_60041_folding [cell envelope] → r 1496 4 fwd complex [cytoplasm]. r_1496_4_fwd_complex_formation, no gene assigned.
- KLMA_60041_folding [cell envelope] → r 1496 4 rvs complex [cytoplasm]. r_1496_4_rvs_complex_formation, no gene assigned.
- KLMA_30093_folding [cell envelope] → r 1496 5 fwd complex [cytoplasm]. r_1496_5_fwd_complex_formation, no gene assigned.
- KLMA_30093_folding [cell envelope] → r 1496 5 rvs complex [cytoplasm]. r_1496_5_rvs_complex_formation, no gene assigned.
- KLMA_20795_folding [cell envelope] → r 1496 6 fwd complex [cytoplasm]. r_1496_6_fwd_complex_formation, no gene assigned.
- KLMA_20795_folding [cell envelope] → r 1496 6 rvs complex [cytoplasm]. r_1496_6_rvs_complex_formation, no gene assigned.
- KLMA_20485_folding [cell envelope] → r 1496 7 fwd complex [cytoplasm]. r_1496_7_fwd_complex_formation, no gene assigned.
- KLMA_20485_folding [cell envelope] → r 1496 7 rvs complex [cytoplasm]. r_1496_7_rvs_complex_formation, no gene assigned.
- KLMA_20592_folding [cell envelope] → r 1496 8 fwd complex [cytoplasm]. r_1496_8_fwd_complex_formation, no gene assigned.
- KLMA_20592_folding [cell envelope] → r 1496 8 rvs complex [cytoplasm]. r_1496_8_rvs_complex_formation, no gene assigned.
- KLMA_50433_folding [cell envelope] → r 1496 9 fwd complex [cytoplasm]. r_1496_9_fwd_complex_formation, no gene assigned.
- KLMA_50433_folding [cell envelope] → r 1496 9 rvs complex [cytoplasm]. r_1496_9_rvs_complex_formation, no gene assigned.
- KLMA_10789_folding [cell envelope] → r 1497 1 fwd complex [cytoplasm]. r_1497_1_fwd_complex_formation, no gene assigned.
- KLMA_10789_folding [cell envelope] → r 1497 1 rvs complex [cytoplasm]. r_1497_1_rvs_complex_formation, no gene assigned.
- KLMA_50233_folding [cell envelope] → r 1497 2 fwd complex [cytoplasm]. r_1497_2_fwd_complex_formation, no gene assigned.
- KLMA_50233_folding [cell envelope] → r 1497 2 rvs complex [cytoplasm]. r_1497_2_rvs_complex_formation, no gene assigned.
- KLMA_40096_folding [cell envelope] → r 1497 3 fwd complex [cytoplasm]. r_1497_3_fwd_complex_formation, no gene assigned.
- KLMA_40096_folding [cell envelope] → r 1497 3 rvs complex [cytoplasm]. r_1497_3_rvs_complex_formation, no gene assigned.
- KLMA_20544_folding [cell envelope] → r 1497 4 fwd complex [cytoplasm]. r_1497_4_fwd_complex_formation, no gene assigned.
- KLMA_20544_folding [cell envelope] → r 1497 4 rvs complex [cytoplasm]. r_1497_4_rvs_complex_formation, no gene assigned.
- KLMA_10789_folding [cell envelope] → r 1499 1 fwd complex [cytoplasm]. r_1499_1_fwd_complex_formation, no gene assigned.
- KLMA_10789_folding [cell envelope] → r 1499 1 rvs complex [cytoplasm]. r_1499_1_rvs_complex_formation, no gene assigned.
- KLMA_50233_folding [cell envelope] → r 1499 2 fwd complex [cytoplasm]. r_1499_2_fwd_complex_formation, no gene assigned.
- KLMA_50233_folding [cell envelope] → r 1499 2 rvs complex [cytoplasm]. r_1499_2_rvs_complex_formation, no gene assigned.
- KLMA_40096_folding [cell envelope] → r 1499 3 fwd complex [cytoplasm]. r_1499_3_fwd_complex_formation, no gene assigned.
- KLMA_40096_folding [cell envelope] → r 1499 3 rvs complex [cytoplasm]. r_1499_3_rvs_complex_formation, no gene assigned.
- KLMA_20544_folding [cell envelope] → r 1499 4 fwd complex [cytoplasm]. r_1499_4_fwd_complex_formation, no gene assigned.
- KLMA_20544_folding [cell envelope] → r 1499 4 rvs complex [cytoplasm]. r_1499_4_rvs_complex_formation, no gene assigned.
- KLMA_20795_folding [cell envelope] → r 1500 1 fwd complex [cytoplasm]. r_1500_1_fwd_complex_formation, no gene assigned.
- KLMA_20795_folding [cell envelope] → r 1500 1 rvs complex [cytoplasm]. r_1500_1_rvs_complex_formation, no gene assigned.
- KLMA_20485_folding [cell envelope] → r 1500 2 fwd complex [cytoplasm]. r_1500_2_fwd_complex_formation, no gene assigned.
- KLMA_20485_folding [cell envelope] → r 1500 2 rvs complex [cytoplasm]. r_1500_2_rvs_complex_formation, no gene assigned.
- KLMA_30073_folding [cell envelope] → r 1501 2 fwd complex [cytoplasm]. r_1501_2_fwd_complex_formation, no gene assigned.
- KLMA_30073_folding [cell envelope] → r 1501 2 rvs complex [cytoplasm]. r_1501_2_rvs_complex_formation, no gene assigned.
- KLMA_60531_folding [cell envelope] → r 1504 1 fwd complex [cytoplasm]. r_1504_1_fwd_complex_formation, no gene assigned.
- KLMA_60531_folding [cell envelope] → r 1504 1 rvs complex [cytoplasm]. r_1504_1_rvs_complex_formation, no gene assigned.
- KLMA_30093_folding [cell envelope] → r 1504 2 fwd complex [cytoplasm]. r_1504_2_fwd_complex_formation, no gene assigned.
- KLMA_30093_folding [cell envelope] → r 1504 2 rvs complex [cytoplasm]. r_1504_2_rvs_complex_formation, no gene assigned.
- KLMA_20795_folding [cell envelope] → r 1504 3 fwd complex [cytoplasm]. r_1504_3_fwd_complex_formation, no gene assigned.
- KLMA_20795_folding [cell envelope] → r 1504 3 rvs complex [cytoplasm]. r_1504_3_rvs_complex_formation, no gene assigned.
- KLMA_20485_folding [cell envelope] → r 1504 4 fwd complex [cytoplasm]. r_1504_4_fwd_complex_formation, no gene assigned.
- KLMA_20485_folding [cell envelope] → r 1504 4 rvs complex [cytoplasm]. r_1504_4_rvs_complex_formation, no gene assigned.
- KLMA_50433_folding [cell envelope] → r 1504 5 fwd complex [cytoplasm]. r_1504_5_fwd_complex_formation, no gene assigned.
- KLMA_50433_folding [cell envelope] → r 1504 5 rvs complex [cytoplasm]. r_1504_5_rvs_complex_formation, no gene assigned.
- KLMA_60531_folding [cell envelope] → r 1505 1 fwd complex [cytoplasm]. r_1505_1_fwd_complex_formation, no gene assigned.
- KLMA_60531_folding [cell envelope] → r 1505 1 rvs complex [cytoplasm]. r_1505_1_rvs_complex_formation, no gene assigned.
- KLMA_30093_folding [cell envelope] → r 1505 2 fwd complex [cytoplasm]. r_1505_2_fwd_complex_formation, no gene assigned.
- KLMA_30093_folding [cell envelope] → r 1505 2 rvs complex [cytoplasm]. r_1505_2_rvs_complex_formation, no gene assigned.
- KLMA_20795_folding [cell envelope] → r 1505 3 fwd complex [cytoplasm]. r_1505_3_fwd_complex_formation, no gene assigned.
- KLMA_20795_folding [cell envelope] → r 1505 3 rvs complex [cytoplasm]. r_1505_3_rvs_complex_formation, no gene assigned.
- KLMA_20485_folding [cell envelope] → r 1505 4 fwd complex [cytoplasm]. r_1505_4_fwd_complex_formation, no gene assigned.
- KLMA_20485_folding [cell envelope] → r 1505 4 rvs complex [cytoplasm]. r_1505_4_rvs_complex_formation, no gene assigned.
- KLMA_50433_folding [cell envelope] → r 1505 5 fwd complex [cytoplasm]. r_1505_5_fwd_complex_formation, no gene assigned.
- KLMA_50433_folding [cell envelope] → r 1505 5 rvs complex [cytoplasm]. r_1505_5_rvs_complex_formation, no gene assigned.
- KLMA_10789_folding [cell envelope] → r 1506 1 fwd complex [cytoplasm]. r_1506_1_fwd_complex_formation, no gene assigned.
- KLMA_10789_folding [cell envelope] → r 1506 1 rvs complex [cytoplasm]. r_1506_1_rvs_complex_formation, no gene assigned.
- KLMA_50233_folding [cell envelope] → r 1506 2 fwd complex [cytoplasm]. r_1506_2_fwd_complex_formation, no gene assigned.
- KLMA_50233_folding [cell envelope] → r 1506 2 rvs complex [cytoplasm]. r_1506_2_rvs_complex_formation, no gene assigned.
- KLMA_40096_folding [cell envelope] → r 1506 3 fwd complex [cytoplasm]. r_1506_3_fwd_complex_formation, no gene assigned.
- KLMA_40096_folding [cell envelope] → r 1506 3 rvs complex [cytoplasm]. r_1506_3_rvs_complex_formation, no gene assigned.
- KLMA_20544_folding [cell envelope] → r 1506 4 fwd complex [cytoplasm]. r_1506_4_fwd_complex_formation, no gene assigned.
- KLMA_20544_folding [cell envelope] → r 1506 4 rvs complex [cytoplasm]. r_1506_4_rvs_complex_formation, no gene assigned.
- KLMA_60531_folding [cell envelope] → r 1507 1 fwd complex [cytoplasm]. r_1507_1_fwd_complex_formation, no gene assigned.
- KLMA_60531_folding [cell envelope] → r 1507 1 rvs complex [cytoplasm]. r_1507_1_rvs_complex_formation, no gene assigned.
- KLMA_30093_folding [cell envelope] → r 1507 2 fwd complex [cytoplasm]. r_1507_2_fwd_complex_formation, no gene assigned.
- KLMA_30093_folding [cell envelope] → r 1507 2 rvs complex [cytoplasm]. r_1507_2_rvs_complex_formation, no gene assigned.
- KLMA_20592_folding [cell envelope] → r 1507 3 fwd complex [cytoplasm]. r_1507_3_fwd_complex_formation, no gene assigned.
- KLMA_20592_folding [cell envelope] → r 1507 3 rvs complex [cytoplasm]. r_1507_3_rvs_complex_formation, no gene assigned.
- KLMA_80068_folding [cell envelope] → r 1507 5 fwd complex [cytoplasm]. r_1507_5_fwd_complex_formation, no gene assigned.
- KLMA_80068_folding [cell envelope] → r 1507 5 rvs complex [cytoplasm]. r_1507_5_rvs_complex_formation, no gene assigned.
- KLMA_60531_folding [cell envelope] → r 1508 1 fwd complex [cytoplasm]. r_1508_1_fwd_complex_formation, no gene assigned.
- KLMA_60531_folding [cell envelope] → r 1508 1 rvs complex [cytoplasm]. r_1508_1_rvs_complex_formation, no gene assigned.
- KLMA_30093_folding [cell envelope] → r 1508 2 fwd complex [cytoplasm]. r_1508_2_fwd_complex_formation, no gene assigned.
- KLMA_30093_folding [cell envelope] → r 1508 2 rvs complex [cytoplasm]. r_1508_2_rvs_complex_formation, no gene assigned.
- KLMA_20592_folding [cell envelope] → r 1508 3 fwd complex [cytoplasm]. r_1508_3_fwd_complex_formation, no gene assigned.
- KLMA_20592_folding [cell envelope] → r 1508 3 rvs complex [cytoplasm]. r_1508_3_rvs_complex_formation, no gene assigned.
- KLMA_80068_folding [cell envelope] → r 1508 5 fwd complex [cytoplasm]. r_1508_5_fwd_complex_formation, no gene assigned.
- KLMA_80068_folding [cell envelope] → r 1508 5 rvs complex [cytoplasm]. r_1508_5_rvs_complex_formation, no gene assigned.
- KLMA_60074_folding [cell envelope] → r 1559 13 complex [cytoplasm]. r_1559_13_complex_formation, no gene assigned.
- KLMA_10394_folding [cell envelope] → r 1559 14 complex [cytoplasm]. r_1559_14_complex_formation, no gene assigned.
- KLMA_10071_folding [cell envelope] → r 1559 15 complex [cytoplasm]. r_1559_15_complex_formation, no gene assigned.
- KLMA_80054_folding [cell envelope] → r 1559 16 complex [cytoplasm]. r_1559_16_complex_formation, no gene assigned.
- KLMA_30073_folding [cell envelope] → r 1559 19 complex [cytoplasm]. r_1559_19_complex_formation, no gene assigned.
- KLMA_50232_folding [cell envelope] → r 1559 22 complex [cytoplasm]. r_1559_22_complex_formation, no gene assigned.
- KLMA_10532_folding [cell envelope] → r 1559 25 complex [cytoplasm]. r_1559_25_complex_formation, no gene assigned.
- KLMA_40123_folding [cell envelope] → r 1559 8 complex [cytoplasm]. r_1559_8_complex_formation, no gene assigned.
- KLMA_60074_folding [cell envelope] → r 1560 13 complex [cytoplasm]. r_1560_13_complex_formation, no gene assigned.
- KLMA_10394_folding [cell envelope] → r 1560 14 complex [cytoplasm]. r_1560_14_complex_formation, no gene assigned.
- KLMA_10071_folding [cell envelope] → r 1560 15 complex [cytoplasm]. r_1560_15_complex_formation, no gene assigned.
- KLMA_80054_folding [cell envelope] → r 1560 16 complex [cytoplasm]. r_1560_16_complex_formation, no gene assigned.
- KLMA_30073_folding [cell envelope] → r 1560 19 complex [cytoplasm]. r_1560_19_complex_formation, no gene assigned.
- KLMA_50232_folding [cell envelope] → r 1560 22 complex [cytoplasm]. r_1560_22_complex_formation, no gene assigned.
- KLMA_10532_folding [cell envelope] → r 1560 25 complex [cytoplasm]. r_1560_25_complex_formation, no gene assigned.
- KLMA_40123_folding [cell envelope] → r 1560 8 complex [cytoplasm]. r_1560_8_complex_formation, no gene assigned.
- KLMA_50362_folding [cell envelope] → r 1562 10 fwd complex [cytoplasm]. r_1562_10_fwd_complex_formation, no gene assigned.
- KLMA_50362_folding [cell envelope] → r 1562 10 rvs complex [cytoplasm]. r_1562_10_rvs_complex_formation, no gene assigned.
- KLMA_20580_folding [cell envelope] → r 1562 12 fwd complex [cytoplasm]. r_1562_12_fwd_complex_formation, no gene assigned.
- KLMA_20580_folding [cell envelope] → r 1562 12 rvs complex [cytoplasm]. r_1562_12_rvs_complex_formation, no gene assigned.
- KLMA_50363_folding [cell envelope] → r 1562 19 fwd complex [cytoplasm]. r_1562_19_fwd_complex_formation, no gene assigned.
- KLMA_50363_folding [cell envelope] → r 1562 19 rvs complex [cytoplasm]. r_1562_19_rvs_complex_formation, no gene assigned.
- KLMA_40096_folding [cell envelope] → r 1562 24 fwd complex [cytoplasm]. r_1562_24_fwd_complex_formation, no gene assigned.
- KLMA_40096_folding [cell envelope] → r 1562 24 rvs complex [cytoplasm]. r_1562_24_rvs_complex_formation, no gene assigned.
- KLMA_20544_folding [cell envelope] → r 1562 25 fwd complex [cytoplasm]. r_1562_25_fwd_complex_formation, no gene assigned.
- KLMA_20544_folding [cell envelope] → r 1562 25 rvs complex [cytoplasm]. r_1562_25_rvs_complex_formation, no gene assigned.
- KLMA_80389_folding [cell envelope] → r 1562 5 fwd complex [cytoplasm]. r_1562_5_fwd_complex_formation, no gene assigned.
- KLMA_80389_folding [cell envelope] → r 1562 5 rvs complex [cytoplasm]. r_1562_5_rvs_complex_formation, no gene assigned.
- KLMA_50360_folding [cell envelope] → r 1562 8 fwd complex [cytoplasm]. r_1562_8_fwd_complex_formation, no gene assigned.
- KLMA_50360_folding [cell envelope] → r 1562 8 rvs complex [cytoplasm]. r_1562_8_rvs_complex_formation, no gene assigned.
- KLMA_50361_folding [cell envelope] → r 1562 9 fwd complex [cytoplasm]. r_1562_9_fwd_complex_formation, no gene assigned.
- KLMA_50361_folding [cell envelope] → r 1562 9 rvs complex [cytoplasm]. r_1562_9_rvs_complex_formation, no gene assigned.
- KLMA_50362_folding [cell envelope] → r 1568 10 fwd complex [cytoplasm]. r_1568_10_fwd_complex_formation, no gene assigned.
- KLMA_50362_folding [cell envelope] → r 1568 10 rvs complex [cytoplasm]. r_1568_10_rvs_complex_formation, no gene assigned.
- KLMA_20580_folding [cell envelope] → r 1568 12 fwd complex [cytoplasm]. r_1568_12_fwd_complex_formation, no gene assigned.
- KLMA_20580_folding [cell envelope] → r 1568 12 rvs complex [cytoplasm]. r_1568_12_rvs_complex_formation, no gene assigned.
- KLMA_50363_folding [cell envelope] → r 1568 19 fwd complex [cytoplasm]. r_1568_19_fwd_complex_formation, no gene assigned.
- KLMA_50363_folding [cell envelope] → r 1568 19 rvs complex [cytoplasm]. r_1568_19_rvs_complex_formation, no gene assigned.
- KLMA_10545_folding [cell envelope] → r 1568 1 fwd complex [cytoplasm]. r_1568_1_fwd_complex_formation, no gene assigned.
- KLMA_10545_folding [cell envelope] → r 1568 1 rvs complex [cytoplasm]. r_1568_1_rvs_complex_formation, no gene assigned.
- KLMA_50364_folding [cell envelope] → r 1568 20 fwd complex [cytoplasm]. r_1568_20_fwd_complex_formation, no gene assigned.
- KLMA_50364_folding [cell envelope] → r 1568 20 rvs complex [cytoplasm]. r_1568_20_rvs_complex_formation, no gene assigned.
- KLMA_40096_folding [cell envelope] → r 1568 24 fwd complex [cytoplasm]. r_1568_24_fwd_complex_formation, no gene assigned.
- KLMA_40096_folding [cell envelope] → r 1568 24 rvs complex [cytoplasm]. r_1568_24_rvs_complex_formation, no gene assigned.
- KLMA_20544_folding [cell envelope] → r 1568 25 fwd complex [cytoplasm]. r_1568_25_fwd_complex_formation, no gene assigned.
- KLMA_20544_folding [cell envelope] → r 1568 25 rvs complex [cytoplasm]. r_1568_25_rvs_complex_formation, no gene assigned.
- KLMA_10546_folding [cell envelope] → r 1568 2 fwd complex [cytoplasm]. r_1568_2_fwd_complex_formation, no gene assigned.
- KLMA_10546_folding [cell envelope] → r 1568 2 rvs complex [cytoplasm]. r_1568_2_rvs_complex_formation, no gene assigned.
- KLMA_10547_folding [cell envelope] → r 1568 3 fwd complex [cytoplasm]. r_1568_3_fwd_complex_formation, no gene assigned.
- KLMA_10547_folding [cell envelope] → r 1568 3 rvs complex [cytoplasm]. r_1568_3_rvs_complex_formation, no gene assigned.
- KLMA_50032_folding [cell envelope] → r 1568 4 fwd complex [cytoplasm]. r_1568_4_fwd_complex_formation, no gene assigned.
- KLMA_50032_folding [cell envelope] → r 1568 4 rvs complex [cytoplasm]. r_1568_4_rvs_complex_formation, no gene assigned.
- KLMA_80389_folding [cell envelope] → r 1568 5 fwd complex [cytoplasm]. r_1568_5_fwd_complex_formation, no gene assigned.
- KLMA_80389_folding [cell envelope] → r 1568 5 rvs complex [cytoplasm]. r_1568_5_rvs_complex_formation, no gene assigned.
- KLMA_50360_folding [cell envelope] → r 1568 8 fwd complex [cytoplasm]. r_1568_8_fwd_complex_formation, no gene assigned.
- KLMA_50360_folding [cell envelope] → r 1568 8 rvs complex [cytoplasm]. r_1568_8_rvs_complex_formation, no gene assigned.
- KLMA_50361_folding [cell envelope] → r 1568 9 fwd complex [cytoplasm]. r_1568_9_fwd_complex_formation, no gene assigned.
- KLMA_50361_folding [cell envelope] → r 1568 9 rvs complex [cytoplasm]. r_1568_9_rvs_complex_formation, no gene assigned.
- KLMA_50362_folding [cell envelope] → r 1569 10 fwd complex [cytoplasm]. r_1569_10_fwd_complex_formation, no gene assigned.
- KLMA_50362_folding [cell envelope] → r 1569 10 rvs complex [cytoplasm]. r_1569_10_rvs_complex_formation, no gene assigned.
- KLMA_20580_folding [cell envelope] → r 1569 12 fwd complex [cytoplasm]. r_1569_12_fwd_complex_formation, no gene assigned.
- KLMA_20580_folding [cell envelope] → r 1569 12 rvs complex [cytoplasm]. r_1569_12_rvs_complex_formation, no gene assigned.
- KLMA_50363_folding [cell envelope] → r 1569 19 fwd complex [cytoplasm]. r_1569_19_fwd_complex_formation, no gene assigned.
- KLMA_50363_folding [cell envelope] → r 1569 19 rvs complex [cytoplasm]. r_1569_19_rvs_complex_formation, no gene assigned.
- KLMA_10545_folding [cell envelope] → r 1569 1 fwd complex [cytoplasm]. r_1569_1_fwd_complex_formation, no gene assigned.
- KLMA_10545_folding [cell envelope] → r 1569 1 rvs complex [cytoplasm]. r_1569_1_rvs_complex_formation, no gene assigned.
- KLMA_50364_folding [cell envelope] → r 1569 20 fwd complex [cytoplasm]. r_1569_20_fwd_complex_formation, no gene assigned.
- KLMA_50364_folding [cell envelope] → r 1569 20 rvs complex [cytoplasm]. r_1569_20_rvs_complex_formation, no gene assigned.
- KLMA_40096_folding [cell envelope] → r 1569 24 fwd complex [cytoplasm]. r_1569_24_fwd_complex_formation, no gene assigned.
- KLMA_40096_folding [cell envelope] → r 1569 24 rvs complex [cytoplasm]. r_1569_24_rvs_complex_formation, no gene assigned.
- KLMA_20544_folding [cell envelope] → r 1569 25 fwd complex [cytoplasm]. r_1569_25_fwd_complex_formation, no gene assigned.
- KLMA_20544_folding [cell envelope] → r 1569 25 rvs complex [cytoplasm]. r_1569_25_rvs_complex_formation, no gene assigned.
- KLMA_10546_folding [cell envelope] → r 1569 2 fwd complex [cytoplasm]. r_1569_2_fwd_complex_formation, no gene assigned.
- KLMA_10546_folding [cell envelope] → r 1569 2 rvs complex [cytoplasm]. r_1569_2_rvs_complex_formation, no gene assigned.
- KLMA_10547_folding [cell envelope] → r 1569 3 fwd complex [cytoplasm]. r_1569_3_fwd_complex_formation, no gene assigned.
- KLMA_10547_folding [cell envelope] → r 1569 3 rvs complex [cytoplasm]. r_1569_3_rvs_complex_formation, no gene assigned.
- KLMA_50032_folding [cell envelope] → r 1569 4 fwd complex [cytoplasm]. r_1569_4_fwd_complex_formation, no gene assigned.
- KLMA_50032_folding [cell envelope] → r 1569 4 rvs complex [cytoplasm]. r_1569_4_rvs_complex_formation, no gene assigned.
- KLMA_80389_folding [cell envelope] → r 1569 5 fwd complex [cytoplasm]. r_1569_5_fwd_complex_formation, no gene assigned.
- KLMA_80389_folding [cell envelope] → r 1569 5 rvs complex [cytoplasm]. r_1569_5_rvs_complex_formation, no gene assigned.
- KLMA_80273_folding [cell envelope] → r 1569 7 fwd complex [cytoplasm]. r_1569_7_fwd_complex_formation, no gene assigned.
- KLMA_80273_folding [cell envelope] → r 1569 7 rvs complex [cytoplasm]. r_1569_7_rvs_complex_formation, no gene assigned.
- KLMA_50360_folding [cell envelope] → r 1569 8 fwd complex [cytoplasm]. r_1569_8_fwd_complex_formation, no gene assigned.
- KLMA_50360_folding [cell envelope] → r 1569 8 rvs complex [cytoplasm]. r_1569_8_rvs_complex_formation, no gene assigned.
- KLMA_50361_folding [cell envelope] → r 1569 9 fwd complex [cytoplasm]. r_1569_9_fwd_complex_formation, no gene assigned.
- KLMA_50361_folding [cell envelope] → r 1569 9 rvs complex [cytoplasm]. r_1569_9_rvs_complex_formation, no gene assigned.
- KLMA_70001_folding [cell envelope] → r 1584 10 fwd complex [cytoplasm]. r_1584_10_fwd_complex_formation, no gene assigned.
- KLMA_70001_folding [cell envelope] → r 1584 10 rvs complex [cytoplasm]. r_1584_10_rvs_complex_formation, no gene assigned.
- KLMA_20151_folding [cell envelope] → r 1584 12 fwd complex [cytoplasm]. r_1584_12_fwd_complex_formation, no gene assigned.
- KLMA_20151_folding [cell envelope] → r 1584 12 rvs complex [cytoplasm]. r_1584_12_rvs_complex_formation, no gene assigned.
- KLMA_40084_folding [cell envelope] → r 1584 13 fwd complex [cytoplasm]. r_1584_13_fwd_complex_formation, no gene assigned.
- KLMA_40084_folding [cell envelope] → r 1584 13 rvs complex [cytoplasm]. r_1584_13_rvs_complex_formation, no gene assigned.
- KLMA_50139_folding [cell envelope] → r 1584 14 fwd complex [cytoplasm]. r_1584_14_fwd_complex_formation, no gene assigned.
- KLMA_50139_folding [cell envelope] → r 1584 14 rvs complex [cytoplasm]. r_1584_14_rvs_complex_formation, no gene assigned.
- KLMA_30001_folding [cell envelope] → r 1584 7 fwd complex [cytoplasm]. r_1584_7_fwd_complex_formation, no gene assigned.
- KLMA_30001_folding [cell envelope] → r 1584 7 rvs complex [cytoplasm]. r_1584_7_rvs_complex_formation, no gene assigned.
- KLMA_50001_folding [cell envelope] → r 1584 8 fwd complex [cytoplasm]. r_1584_8_fwd_complex_formation, no gene assigned.
- KLMA_50001_folding [cell envelope] → r 1584 8 rvs complex [cytoplasm]. r_1584_8_rvs_complex_formation, no gene assigned.
- KLMA_60558_folding [cell envelope] → r 1584 9 fwd complex [cytoplasm]. r_1584_9_fwd_complex_formation, no gene assigned.
- KLMA_60558_folding [cell envelope] → r 1584 9 rvs complex [cytoplasm]. r_1584_9_rvs_complex_formation, no gene assigned.
- KLMA_50362_folding [cell envelope] → r 1585 10 fwd complex [cytoplasm]. r_1585_10_fwd_complex_formation, no gene assigned.
- KLMA_50362_folding [cell envelope] → r 1585 10 rvs complex [cytoplasm]. r_1585_10_rvs_complex_formation, no gene assigned.
- KLMA_20580_folding [cell envelope] → r 1585 12 fwd complex [cytoplasm]. r_1585_12_fwd_complex_formation, no gene assigned.
- KLMA_20580_folding [cell envelope] → r 1585 12 rvs complex [cytoplasm]. r_1585_12_rvs_complex_formation, no gene assigned.
- KLMA_20638_folding [cell envelope] → r 1585 18 fwd complex [cytoplasm]. r_1585_18_fwd_complex_formation, no gene assigned.
- KLMA_20638_folding [cell envelope] → r 1585 18 rvs complex [cytoplasm]. r_1585_18_rvs_complex_formation, no gene assigned.
- KLMA_50363_folding [cell envelope] → r 1585 19 fwd complex [cytoplasm]. r_1585_19_fwd_complex_formation, no gene assigned.
- KLMA_50363_folding [cell envelope] → r 1585 19 rvs complex [cytoplasm]. r_1585_19_rvs_complex_formation, no gene assigned.
- KLMA_10545_folding [cell envelope] → r 1585 1 fwd complex [cytoplasm]. r_1585_1_fwd_complex_formation, no gene assigned.
- KLMA_10545_folding [cell envelope] → r 1585 1 rvs complex [cytoplasm]. r_1585_1_rvs_complex_formation, no gene assigned.
- KLMA_50364_folding [cell envelope] → r 1585 20 fwd complex [cytoplasm]. r_1585_20_fwd_complex_formation, no gene assigned.
- KLMA_50364_folding [cell envelope] → r 1585 20 rvs complex [cytoplasm]. r_1585_20_rvs_complex_formation, no gene assigned.
- KLMA_60507_folding [cell envelope] → r 1585 21 fwd complex [cytoplasm]. r_1585_21_fwd_complex_formation, no gene assigned.
- KLMA_60507_folding [cell envelope] → r 1585 21 rvs complex [cytoplasm]. r_1585_21_rvs_complex_formation, no gene assigned.
- KLMA_40096_folding [cell envelope] → r 1585 24 fwd complex [cytoplasm]. r_1585_24_fwd_complex_formation, no gene assigned.
- KLMA_40096_folding [cell envelope] → r 1585 24 rvs complex [cytoplasm]. r_1585_24_rvs_complex_formation, no gene assigned.
- KLMA_20544_folding [cell envelope] → r 1585 25 fwd complex [cytoplasm]. r_1585_25_fwd_complex_formation, no gene assigned.
- KLMA_20544_folding [cell envelope] → r 1585 25 rvs complex [cytoplasm]. r_1585_25_rvs_complex_formation, no gene assigned.
- KLMA_70145_folding [cell envelope] → r 1585 26 fwd complex [cytoplasm]. r_1585_26_fwd_complex_formation, no gene assigned.
- KLMA_70145_folding [cell envelope] → r 1585 26 rvs complex [cytoplasm]. r_1585_26_rvs_complex_formation, no gene assigned.
- KLMA_80101_folding [cell envelope] → r 1585 27 fwd complex [cytoplasm]. r_1585_27_fwd_complex_formation, no gene assigned.
- KLMA_80101_folding [cell envelope] → r 1585 27 rvs complex [cytoplasm]. r_1585_27_rvs_complex_formation, no gene assigned.
- KLMA_10546_folding [cell envelope] → r 1585 2 fwd complex [cytoplasm]. r_1585_2_fwd_complex_formation, no gene assigned.
- KLMA_10546_folding [cell envelope] → r 1585 2 rvs complex [cytoplasm]. r_1585_2_rvs_complex_formation, no gene assigned.
- KLMA_10547_folding [cell envelope] → r 1585 3 fwd complex [cytoplasm]. r_1585_3_fwd_complex_formation, no gene assigned.
- KLMA_10547_folding [cell envelope] → r 1585 3 rvs complex [cytoplasm]. r_1585_3_rvs_complex_formation, no gene assigned.
- KLMA_50032_folding [cell envelope] → r 1585 4 fwd complex [cytoplasm]. r_1585_4_fwd_complex_formation, no gene assigned.
- KLMA_50032_folding [cell envelope] → r 1585 4 rvs complex [cytoplasm]. r_1585_4_rvs_complex_formation, no gene assigned.
- KLMA_80389_folding [cell envelope] → r 1585 5 fwd complex [cytoplasm]. r_1585_5_fwd_complex_formation, no gene assigned.
- KLMA_80389_folding [cell envelope] → r 1585 5 rvs complex [cytoplasm]. r_1585_5_rvs_complex_formation, no gene assigned.
- KLMA_70003_folding [cell envelope] → r 1585 6 fwd complex [cytoplasm]. r_1585_6_fwd_complex_formation, no gene assigned.
- KLMA_70003_folding [cell envelope] → r 1585 6 rvs complex [cytoplasm]. r_1585_6_rvs_complex_formation, no gene assigned.
- KLMA_80273_folding [cell envelope] → r 1585 7 fwd complex [cytoplasm]. r_1585_7_fwd_complex_formation, no gene assigned.
- KLMA_80273_folding [cell envelope] → r 1585 7 rvs complex [cytoplasm]. r_1585_7_rvs_complex_formation, no gene assigned.
- KLMA_50360_folding [cell envelope] → r 1585 8 fwd complex [cytoplasm]. r_1585_8_fwd_complex_formation, no gene assigned.
- KLMA_50360_folding [cell envelope] → r 1585 8 rvs complex [cytoplasm]. r_1585_8_rvs_complex_formation, no gene assigned.
- KLMA_50361_folding [cell envelope] → r 1585 9 fwd complex [cytoplasm]. r_1585_9_fwd_complex_formation, no gene assigned.
- KLMA_50361_folding [cell envelope] → r 1585 9 rvs complex [cytoplasm]. r_1585_9_rvs_complex_formation, no gene assigned.
- KLMA_50362_folding [cell envelope] → r 1586 10 fwd complex [cytoplasm]. r_1586_10_fwd_complex_formation, no gene assigned.
- KLMA_50362_folding [cell envelope] → r 1586 10 rvs complex [cytoplasm]. r_1586_10_rvs_complex_formation, no gene assigned.
- KLMA_20580_folding [cell envelope] → r 1586 12 fwd complex [cytoplasm]. r_1586_12_fwd_complex_formation, no gene assigned.
- KLMA_20580_folding [cell envelope] → r 1586 12 rvs complex [cytoplasm]. r_1586_12_rvs_complex_formation, no gene assigned.
- KLMA_20638_folding [cell envelope] → r 1586 18 fwd complex [cytoplasm]. r_1586_18_fwd_complex_formation, no gene assigned.
- KLMA_20638_folding [cell envelope] → r 1586 18 rvs complex [cytoplasm]. r_1586_18_rvs_complex_formation, no gene assigned.
- KLMA_50363_folding [cell envelope] → r 1586 19 fwd complex [cytoplasm]. r_1586_19_fwd_complex_formation, no gene assigned.
- KLMA_50363_folding [cell envelope] → r 1586 19 rvs complex [cytoplasm]. r_1586_19_rvs_complex_formation, no gene assigned.
- KLMA_10545_folding [cell envelope] → r 1586 1 fwd complex [cytoplasm]. r_1586_1_fwd_complex_formation, no gene assigned.
- KLMA_10545_folding [cell envelope] → r 1586 1 rvs complex [cytoplasm]. r_1586_1_rvs_complex_formation, no gene assigned.
- KLMA_50364_folding [cell envelope] → r 1586 20 fwd complex [cytoplasm]. r_1586_20_fwd_complex_formation, no gene assigned.
- KLMA_50364_folding [cell envelope] → r 1586 20 rvs complex [cytoplasm]. r_1586_20_rvs_complex_formation, no gene assigned.
- KLMA_60507_folding [cell envelope] → r 1586 21 fwd complex [cytoplasm]. r_1586_21_fwd_complex_formation, no gene assigned.
- KLMA_60507_folding [cell envelope] → r 1586 21 rvs complex [cytoplasm]. r_1586_21_rvs_complex_formation, no gene assigned.
- KLMA_30607_folding [cell envelope] → r 1586 22 fwd complex [cytoplasm]. r_1586_22_fwd_complex_formation, no gene assigned.
- KLMA_30607_folding [cell envelope] → r 1586 22 rvs complex [cytoplasm]. r_1586_22_rvs_complex_formation, no gene assigned.
- KLMA_60180_folding [cell envelope] → r 1586 23 fwd complex [cytoplasm]. r_1586_23_fwd_complex_formation, no gene assigned.
- KLMA_60180_folding [cell envelope] → r 1586 23 rvs complex [cytoplasm]. r_1586_23_rvs_complex_formation, no gene assigned.
- KLMA_70145_folding [cell envelope] → r 1586 24 fwd complex [cytoplasm]. r_1586_24_fwd_complex_formation, no gene assigned.
- KLMA_70145_folding [cell envelope] → r 1586 24 rvs complex [cytoplasm]. r_1586_24_rvs_complex_formation, no gene assigned.
- KLMA_80101_folding [cell envelope] → r 1586 25 fwd complex [cytoplasm]. r_1586_25_fwd_complex_formation, no gene assigned.
- KLMA_80101_folding [cell envelope] → r 1586 25 rvs complex [cytoplasm]. r_1586_25_rvs_complex_formation, no gene assigned.
- KLMA_10546_folding [cell envelope] → r 1586 2 fwd complex [cytoplasm]. r_1586_2_fwd_complex_formation, no gene assigned.
- KLMA_10546_folding [cell envelope] → r 1586 2 rvs complex [cytoplasm]. r_1586_2_rvs_complex_formation, no gene assigned.
- KLMA_10547_folding [cell envelope] → r 1586 3 fwd complex [cytoplasm]. r_1586_3_fwd_complex_formation, no gene assigned.
- KLMA_10547_folding [cell envelope] → r 1586 3 rvs complex [cytoplasm]. r_1586_3_rvs_complex_formation, no gene assigned.
- KLMA_50032_folding [cell envelope] → r 1586 4 fwd complex [cytoplasm]. r_1586_4_fwd_complex_formation, no gene assigned.
- KLMA_50032_folding [cell envelope] → r 1586 4 rvs complex [cytoplasm]. r_1586_4_rvs_complex_formation, no gene assigned.
- KLMA_80389_folding [cell envelope] → r 1586 5 fwd complex [cytoplasm]. r_1586_5_fwd_complex_formation, no gene assigned.
- KLMA_80389_folding [cell envelope] → r 1586 5 rvs complex [cytoplasm]. r_1586_5_rvs_complex_formation, no gene assigned.
- KLMA_70003_folding [cell envelope] → r 1586 6 fwd complex [cytoplasm]. r_1586_6_fwd_complex_formation, no gene assigned.
- KLMA_70003_folding [cell envelope] → r 1586 6 rvs complex [cytoplasm]. r_1586_6_rvs_complex_formation, no gene assigned.
- KLMA_80273_folding [cell envelope] → r 1586 7 fwd complex [cytoplasm]. r_1586_7_fwd_complex_formation, no gene assigned.
- KLMA_80273_folding [cell envelope] → r 1586 7 rvs complex [cytoplasm]. r_1586_7_rvs_complex_formation, no gene assigned.
- KLMA_50360_folding [cell envelope] → r 1586 8 fwd complex [cytoplasm]. r_1586_8_fwd_complex_formation, no gene assigned.
- KLMA_50360_folding [cell envelope] → r 1586 8 rvs complex [cytoplasm]. r_1586_8_rvs_complex_formation, no gene assigned.
- KLMA_50361_folding [cell envelope] → r 1586 9 fwd complex [cytoplasm]. r_1586_9_fwd_complex_formation, no gene assigned.
- KLMA_50361_folding [cell envelope] → r 1586 9 rvs complex [cytoplasm]. r_1586_9_rvs_complex_formation, no gene assigned.
- KLMA_50362_folding [cell envelope] → r 1588 10 fwd complex [cytoplasm]. r_1588_10_fwd_complex_formation, no gene assigned.
- KLMA_50362_folding [cell envelope] → r 1588 10 rvs complex [cytoplasm]. r_1588_10_rvs_complex_formation, no gene assigned.
- KLMA_20580_folding [cell envelope] → r 1588 12 fwd complex [cytoplasm]. r_1588_12_fwd_complex_formation, no gene assigned.
- KLMA_20580_folding [cell envelope] → r 1588 12 rvs complex [cytoplasm]. r_1588_12_rvs_complex_formation, no gene assigned.
- KLMA_20638_folding [cell envelope] → r 1588 18 fwd complex [cytoplasm]. r_1588_18_fwd_complex_formation, no gene assigned.
- KLMA_20638_folding [cell envelope] → r 1588 18 rvs complex [cytoplasm]. r_1588_18_rvs_complex_formation, no gene assigned.
- KLMA_50363_folding [cell envelope] → r 1588 19 fwd complex [cytoplasm]. r_1588_19_fwd_complex_formation, no gene assigned.
- KLMA_50363_folding [cell envelope] → r 1588 19 rvs complex [cytoplasm]. r_1588_19_rvs_complex_formation, no gene assigned.
- KLMA_10545_folding [cell envelope] → r 1588 1 fwd complex [cytoplasm]. r_1588_1_fwd_complex_formation, no gene assigned.
- KLMA_10545_folding [cell envelope] → r 1588 1 rvs complex [cytoplasm]. r_1588_1_rvs_complex_formation, no gene assigned.
- KLMA_50364_folding [cell envelope] → r 1588 20 fwd complex [cytoplasm]. r_1588_20_fwd_complex_formation, no gene assigned.
- KLMA_50364_folding [cell envelope] → r 1588 20 rvs complex [cytoplasm]. r_1588_20_rvs_complex_formation, no gene assigned.
- KLMA_60507_folding [cell envelope] → r 1588 21 fwd complex [cytoplasm]. r_1588_21_fwd_complex_formation, no gene assigned.
- KLMA_60507_folding [cell envelope] → r 1588 21 rvs complex [cytoplasm]. r_1588_21_rvs_complex_formation, no gene assigned.
- KLMA_30607_folding [cell envelope] → r 1588 22 fwd complex [cytoplasm]. r_1588_22_fwd_complex_formation, no gene assigned.
- KLMA_30607_folding [cell envelope] → r 1588 22 rvs complex [cytoplasm]. r_1588_22_rvs_complex_formation, no gene assigned.
- KLMA_60180_folding [cell envelope] → r 1588 23 fwd complex [cytoplasm]. r_1588_23_fwd_complex_formation, no gene assigned.
- KLMA_60180_folding [cell envelope] → r 1588 23 rvs complex [cytoplasm]. r_1588_23_rvs_complex_formation, no gene assigned.
- KLMA_40096_folding [cell envelope] → r 1588 24 fwd complex [cytoplasm]. r_1588_24_fwd_complex_formation, no gene assigned.
- KLMA_40096_folding [cell envelope] → r 1588 24 rvs complex [cytoplasm]. r_1588_24_rvs_complex_formation, no gene assigned.
- KLMA_20544_folding [cell envelope] → r 1588 25 fwd complex [cytoplasm]. r_1588_25_fwd_complex_formation, no gene assigned.
- KLMA_20544_folding [cell envelope] → r 1588 25 rvs complex [cytoplasm]. r_1588_25_rvs_complex_formation, no gene assigned.
- KLMA_70145_folding [cell envelope] → r 1588 26 fwd complex [cytoplasm]. r_1588_26_fwd_complex_formation, no gene assigned.
- KLMA_70145_folding [cell envelope] → r 1588 26 rvs complex [cytoplasm]. r_1588_26_rvs_complex_formation, no gene assigned.
- KLMA_80101_folding [cell envelope] → r 1588 27 fwd complex [cytoplasm]. r_1588_27_fwd_complex_formation, no gene assigned.
- KLMA_80101_folding [cell envelope] → r 1588 27 rvs complex [cytoplasm]. r_1588_27_rvs_complex_formation, no gene assigned.
- KLMA_10546_folding [cell envelope] → r 1588 2 fwd complex [cytoplasm]. r_1588_2_fwd_complex_formation, no gene assigned.
- KLMA_10546_folding [cell envelope] → r 1588 2 rvs complex [cytoplasm]. r_1588_2_rvs_complex_formation, no gene assigned.
- KLMA_10547_folding [cell envelope] → r 1588 3 fwd complex [cytoplasm]. r_1588_3_fwd_complex_formation, no gene assigned.
- KLMA_10547_folding [cell envelope] → r 1588 3 rvs complex [cytoplasm]. r_1588_3_rvs_complex_formation, no gene assigned.
- KLMA_50032_folding [cell envelope] → r 1588 4 fwd complex [cytoplasm]. r_1588_4_fwd_complex_formation, no gene assigned.
- KLMA_50032_folding [cell envelope] → r 1588 4 rvs complex [cytoplasm]. r_1588_4_rvs_complex_formation, no gene assigned.